Cardiolipin Biosynthesis CL(16:1(9Z)/16:1(9Z)/22:6(4Z,7Z,10Z,13Z,16Z,19Z)/14:0) (SMP0209836)

Organism: Homo sapiens
Category: Metabolite Pathway / Metabolic

Reactions among these elements:
1. Dihydroxyacetone phosphate + NADH => Glycerol 3-phosphate + NAD; catalyst: Glycerol-3-phosphate dehydrogenase [NAD(+)], cytoplasmic (GPD1)
2. Palmitoleyl-CoA + Glycerol 3-phosphate => Coenzyme A + LysoPA(16:1(9Z)/0:0); catalyst: Glycerol-3-phosphate acyltransferase (GPAM), glycerol-3-phosphate acyltransferase
3. LysoPA(16:1(9Z)/0:0) + Palmitoleyl-CoA => PA(16:1(9Z)/16:1(9Z)) + Coenzyme A; catalyst: 1-Acyl-sn-glycerol-3-phosphate acyltransferase epsilon (AGPAT5)
4. Cytidine triphosphate + PA(16:1(9Z)/16:1(9Z)) => Pyrophosphate + CDP-DG(16:1(9Z)/16:1(9Z)); catalyst: Phosphatidate cytidylyltransferase 2 (CDS2)
5. CDP-DG(16:1(9Z)/16:1(9Z)) + Glycerol 3-phosphate => PGP(16:1(9Z)/16:1(9Z)) + Cytidine monophosphate; catalyst: CDP-diacylglycerol--glycerol-3-phosphate 3-phosphatidyltransferase, mitochondrial (PGS1)

Proteins:
Glycerol-3-phosphate dehydrogenase [NAD(+)], cytoplasmic (GPD1, P21695); 1-Acyl-sn-glycerol-3-phosphate acyltransferase epsilon (AGPAT5, Q9NUQ2); Phosphatidate cytidylyltransferase 2 (CDS2, O95674); CDP-diacylglycerol--glycerol-3-phosphate 3-phosphatidyltransferase, mitochondrial (PGS1, Q32NB8); Phosphatidylglycerophosphatase and protein-tyrosine phosphatase 1 (PTPMT1, Q8WUK0); Cardiolipin synthase (CRLS1, Q9UJA2)

Metabolites:
CDP-DG(16:1(9Z)/16:1(9Z)); Cytidine monophosphate; Cytidine triphosphate; Dihydroxyacetone phosphate; Glycerol 3-phosphate; LysoPA(16:1(9Z)/0:0); NAD; NADH; PA(16:1(9Z)/16:1(9Z)); Palmitoleyl-CoA; PG(16:0/16:0); PGP(16:1(9Z)/16:1(9Z))

Summary:
Cardiolipin (CL) is an important component of the inner mitochondrial membrane where it constitutes about 20% of the total lipid composition. It is essential for the optimal function of numerous enzymes that are involved in mitochondrial energy metabolism (Wikipedia). Cardiolipin biosynthesis occurs mainly in the mitochondria, but there also exists an alternative synthesis route for CDP-diacylglycerol that takes place in the endoplasmic reticulum. This second route may supplement this pathway. All membrane-localized enzymes are coloured dark green in the image. First, dihydroxyacetone phosphate (or glycerone phosphate) from glycolysis is used by the cytosolic enzyme glycerol-3-phosphate dehydrogenase [NAD(+)] to synthesize sn-glycerol 3-phosphate. Second, the mitochondrial outer membrane enzyme glycerol-3-phosphate acyltransferase esterifies an acyl-group to the sn-1 position of sn-glycerol 3-phosphate to form 1-acyl-sn-glycerol 3-phosphate (lysophosphatidic acid or LPA). Third, the enzyme 1-acyl-sn-glycerol-3-phosphate acyltransferase converts LPA into phosphatidic acid (PA or 1,2-diacyl-sn-glycerol 3-phosphate) by esterifying an acyl-group to the sn-2 position of the glycerol backbone. PA is then transferred to the inner mitochondrial membrane to continue cardiolipin synthesis. Fourth, magnesium-dependent phosphatidate cytidylyltransferase catalyzes the conversion of PA into CDP-diacylglycerol. Fifth, CDP-diacylglycerol--glycerol-3-phosphate 3-phosphatidyltransferase synthesizes phosphatidylglycerophosphate (PGP). Sixth, phosphatidylglycerophosphatase and protein-tyrosine phosphatase dephosphorylates PGP to form phosphatidylglycerol (PG). Last, cardiolipin synthase catalyzes the synthesis of cardiolipin by transferring a phosphatidyl group from a second CDP-diacylglycerol to PG. It requires a divalent metal cation cofactor.

References:
PMID 16678169, PMID 21173190, PMID 22409430, PMID 16460752, PMID 24549054, PMID 7772607, PMID 14702039, PMID 17974005